One subsystem of AGORA2 Bacteroides vulgatus ERR2221276, a genome-scale metabolic model of Bacteroides vulgatus ERR2221276, version 2.01: 6 reactions and 6 genes.

1. Glycolaldehyde dehydrogenase, EC 1.2.1.21
   glycolaldehyde + Water + Nicotinamide adenine dinucleotide <=> glycolate + 2 proton + Nicotinamide adenine dinucleotide - reduced  (cytosol)
   Genes: ERR2221276.contigs.RAST.CDS.5011

2. Glyoxylate Oxidase
   glyoxylate + Water + Nicotinamide adenine dinucleotide => 2 proton + Nicotinamide adenine dinucleotide - reduced + oxalate(2-)  (cytosol)
   Genes: ERR2221276.contigs.RAST.CDS.4065

3. Glycolate dehydrogenase (NAD), EC 1.1.1.26
   glyoxylate + proton + Nicotinamide adenine dinucleotide - reduced => glycolate + Nicotinamide adenine dinucleotide  (cytosol)
   Genes: ERR2221276.contigs.RAST.CDS.2493 and ERR2221276.contigs.RAST.CDS.2493

4. Glycolate Dehydrogenase (NADP), EC 1.1.1.79
   glyoxylate + proton + Nicotinamide adenine dinucleotide phosphate - reduced => glycolate + Nicotinamide adenine dinucleotide phosphate  (cytosol)
   Genes: ERR2221276.contigs.RAST.CDS.2493 and ERR2221276.contigs.RAST.CDS.2493

5. lacaldehyde reductase (S-propane-1,2-diol forming), EC 1.1.1.77
   proton + (S)-lactaldehyde + Nicotinamide adenine dinucleotide - reduced <=> (S)-propane-1,2-diol + Nicotinamide adenine dinucleotide  (cytosol)
   Genes: ERR2221276.contigs.RAST.CDS.799

6. Phosphoglycolate Phosphatase, EC 3.1.3.18
   2-phosphonatoglycolate(3-) + Water => glycolate + hydrogenphosphate  (cytosol)
   Genes: ERR2221276.contigs.RAST.CDS.4826 or ERR2221276.contigs.RAST.CDS.1088

Subsystem: Glyoxylate and dicarboxylate metabolism